548476.3 (emmamglass/ProbioticsAndWomensHealth): Benzoate degradation
Organism: Corynebacterium aurimucosum ATCC 700975
5 reactions and 5 genes.
The model file names no subsystems; reactions are grouped by the subsystem or pathway that their identifiers have in BiGG, VMH, KEGG or MetaCyc, so a group may be only a fragment of its pathway.
Gene identifiers with a prefix, such as pmad:BAY61_13635, appear to be sequence matches in KEGG and can belong to other species.

1. 2-Hydroxy-4-oxobutane-1,2,4-tricarboxylate 2,3-hydro-lyase, EC 4.2.1.83
   4-Carboxy-4-hydroxy-2-oxoadipate <=> 4-Oxalomesaconate + H2O  (cytosol)
   Genes: pmad:BAY61_13635

2. Catechol:oxygen 2,3-oxidoreductase(decyclizing), EC 1.13.11.2
   Catechol + O2 => 2-Hydroxymuconic semialdehyde + H+  (cytosol)
   Genes: cmin:NCTC10288_00051

3. 2,3-dihydroxybenzenesulfonate 2,3-dioxygenase, EC 1.13.11.2
   3-Sulfocatechol + H2O + O2 => 2-Hydroxymuconate + 2 H+ + Sulfite  (cytosol)
   Genes: cmin:NCTC10288_00051

4. 3-hydroxypimeloyl-CoA:NAD+ oxidoreductase, EC 1.1.1.259
   3-Hydroxypimelyl-CoA + NAD <=> 3-Ketopimelyl-CoA + NADH + H+  (cytosol)
   Genes: cbw:RR42_s3042 or car:cauri_0585

5. 4-Carboxymethylbut-3-en-4-olide enol-lactonohydrolase, EC 3.1.1.24
   3-oxoadipate-enol-lactone + H2O <=> 3-Oxoadipate + H+  (cytosol)
   Genes: ase:ACPL_6319

Genes: pmad:BAY61_13635, cmin:NCTC10288_00051, cbw:RR42_s3042, car:cauri_0585, ase:ACPL_6319